Monobactam biosynthesis - Streptomyces sp. 769
KEGG pathway stre00261
Organism: Streptomyces sp. 769 (Prokaryotes > Bacteria > Actinomycetota > Streptomyces)
Genes are placed on KEGG's reference pathway by orthology. The organism may not use every step.
Class: Metabolism > Biosynthesis of other secondary metabolites

[Reactions]
* L-4-Hydroxyphenylglycine + L-Arginine + L-Serine => Nocardicin G. 5 ATP + 3 L-4-Hydroxyphenylglycine + L-Arginine + L-Serine + H2O <=> 5 AMP + 5 Diphosphate + Nocardicin G + L-4-Hydroxyphenylglycyl-L-arginine (R10880). Catalysed by MbtH protein: GZL_07295, GZL_09355, GZL_02924, GZL_00058, GZL_08294.
* L-Aspartate => 4-Phospho-L-aspartate. ATP + L-Aspartate <=> ADP + 4-Phospho-L-aspartate (R00480, EC 2.7.2.4). Catalysed by aspartate kinase: GZL_04394, GZL_00286.
* Sulfate => Adenylyl sulfate. ATP + Sulfate <=> Diphosphate + Adenylyl sulfate (R00529, EC 2.7.7.4). Catalysed by sulfate adenylyltransferase subunit 1: GZL_02715; sulfate adenylyltransferase subunit 2: GZL_02714.
* Pyruvate + L-Aspartate 4-semialdehyde => (2S,4S)-4-Hydroxy-2,3,4,5-tetrahydrodipicolinate. L-Aspartate 4-semialdehyde + Pyruvate <=> (2S,4S)-4-Hydroxy-2,3,4,5-tetrahydrodipicolinate + H2O (R10147, EC 4.3.3.7). Catalysed by 4-hydroxy-tetrahydrodipicolinate synthase: GZL_03015, GZL_06260, GZL_00384.
* (2S,4S)-4-Hydroxy-2,3,4,5-tetrahydrodipicolinate => 2,3,4,5-Tetrahydrodipicolinate. 2,3,4,5-Tetrahydrodipicolinate + NAD+ + H2O <=> (2S,4S)-4-Hydroxy-2,3,4,5-tetrahydrodipicolinate + NADH + H+ (R04198, EC 1.17.1.8). Catalysed by 4-hydroxy-tetrahydrodipicolinate reductase: GZL_03020.
* (2S,4S)-4-Hydroxy-2,3,4,5-tetrahydrodipicolinate => 2,3,4,5-Tetrahydrodipicolinate. 2,3,4,5-Tetrahydrodipicolinate + NADP+ + H2O <=> (2S,4S)-4-Hydroxy-2,3,4,5-tetrahydrodipicolinate + NADPH + H+ (R04199, EC 1.17.1.8). Catalysed by 4-hydroxy-tetrahydrodipicolinate reductase: GZL_03020.
* L-Tyrosine + 4-Hydroxyphenylglyoxylate => L-4-Hydroxyphenylglycine + 3-(4-Hydroxyphenyl)pyruvate. 4-Hydroxyphenylglyoxylate + L-Tyrosine <=> L-4-Hydroxyphenylglycine + 3-(4-Hydroxyphenyl)pyruvate (R06626, EC 2.6.1.103). Catalysed by (S)-3,5-dihydroxyphenylglycine transaminase: GZL_08684.
* 3-(4-Hydroxyphenyl)pyruvate => (S)-4-Hydroxymandelate. 3-(4-Hydroxyphenyl)pyruvate + Oxygen <=> (S)-4-Hydroxymandelate + CO2 (R06632, EC 1.13.11.46). Catalysed by 4-hydroxymandelate synthase: GZL_08687.
* (S)-4-Hydroxymandelate => 4-Hydroxyphenylglyoxylate. (S)-4-Hydroxymandelate + Oxygen <=> 4-Hydroxyphenylglyoxylate + Hydrogen peroxide (R06633, EC 1.1.3.46). Catalysed by 4-hydroxymandelate oxidase: GZL_08686.

[Other genes on the map]
* GZL_04393: aspartate semialdehyde dehydrogenase [K00133; EC 1.2.1.11]
* GZL_00287: aspartate-semialdehyde dehydrogenase-like protein [K00133; EC 1.2.1.11]
* GZL_05772: putative aspartate-semialdehyde dehydrogenase [K00133; EC 1.2.1.11]
